Mergem of iABA974 (mergem v1.1.0) (AzizBenA/iABA974_SoF1_GEM): Transport, cytosol
Organism: an organism or community that the file does not name
1 reaction.
The model file names no subsystems; reactions are grouped by the subsystem or pathway that their identifiers have in BiGG, VMH, KEGG or MetaCyc, so a group may be only a fragment of its pathway.

Boundary reactions, extracellular space, closed by default: Formate.